One subsystem of HOT1A3_DRAM_genome_annotated_KO_2023_05_03_10_00_30_gapfill_model_SEED_model (wosnat/HOT1A3-model), a genome-scale metabolic model of an organism or community that the file does not name: 26 reactions and 20 genes.
The model file names no subsystems; reactions are grouped by the subsystem or pathway that their identifiers have in BiGG, VMH, KEGG or MetaCyc, so a group may be only a fragment of its pathway.

1. Uroporphyrinogen I carboxy-lyase, EC 4.1.1.37
   4 H+ + UroporphyrinogenI => 4 CO2 + CoproporphyrinogenI  (cytosol_0)
   Genes: ACZ81_RS18340

2. adenosylcobyric acid:(R)-1-aminopropan-2-yl phosphate ligase, EC 6.3.1.10
   ATP + (R)-1-Aminopropan-2-yl phosphate + Adenosylcobyric acid => ADP + Phosphate + H+ + Adenosyl cobinamide phosphate  (cytosol_0)
   Genes: ACZ81_RS15370

3. Adenosyl cobinamide phosphate guanyltransferase, EC 2.7.7.62
   Adenosyl cobinamide phosphate + GTP => PPi + Adenosylcobinamide-GDP + H+  (cytosol_0)
   Genes: unknown gene

4. Adenosylcobalamin 5'-phosphate synthase, EC 2.7.8.26
   alpha-Ribazole + Adenosylcobinamide-GDP => Calomide + GMP + H+  (cytosol_0)
   Genes: unknown gene

5. ATP:cob(I)yrinic acid-a,c-diamide Cobeta-adenosyltransferase, EC 2.5.1.17
   ATP + H+ + Cob(I)yrinate diamide => Triphosphate + Adenosyl cobyrinate diamide  (cytosol_0)
   Genes: ACZ81_RS08145

6. 5 aminolevulinate hydro lyase adding 5 aminolevulinate and cyclizing porphobilinogen forming, EC 4.2.1.24
   2 5-Aminolevulinate => 2 H2O + H+ + Porphobilinogen  (cytosol_0)
   Genes: ACZ81_RS02270

7. porphobilinogen 4 2 carboxyethyl 3 carboxymethylpyrrol 2 ylmethyltransferase hydrolysing, EC 2.5.1.61, 4.3.1.8
   H2O + 4 Porphobilinogen => 4 NH3 + Hydroxymethylbilane  (cytosol_0)
   Genes: ACZ81_RS00520

8. Hydroxymethylbilane hydro-lyase(cyclizing), EC 4.2.1.75
   Hydroxymethylbilane <=> H2O + UroporphyrinogenIII  (cytosol_0)
   Genes: ACZ81_RS00515

9. S-Adenosyl-L-methionine:uroporphyrin-III C-methyltransferase, EC 2.1.1.107
   2 S-Adenosyl-L-methionine + UroporphyrinogenIII <=> 2 S-Adenosyl-homocysteine + H+ + Precorrin 2  (cytosol_0)
   Genes: ACZ81_RS02910 or ACZ81_RS03125 or ACZ81_RS00510

10. S-Adenosyl-L-methionine:uroporphyrin-III C-methyltransferase, EC 1.3.1.76
   NAD + Precorrin 2 <=> NADH + 2 H+ + Sirohydrochlorin  (cytosol_0)
   Genes: ACZ81_RS02910

11. S-Adenosyl-L-methionine:uroporphyrin-III C-methyltransferase, EC 4.99.1.4
   2 H+ + Siroheme <=> Sirohydrochlorin + Fe2+  (cytosol_0)
   Genes: ACZ81_RS02910

12. protoheme ferro lyase protoporphyrin forming, EC 4.99.1.1
   Protoporphyrin + Fe2+ <=> Heme + 2 H+  (cytosol_0)
   Genes: ACZ81_RS18275

13. protoheme IX farnesyltransferase, EC 2.5.1.-
   H2O + Heme + Farnesyldiphosphate => PPi + H+ + hemeO  (cytosol_0)
   Genes: ACZ81_RS19530 or ACZ81_RS18990

14. Fe(II):oxygen oxidoreductase, EC 1.16.3.1
   O2 + 4 H+ + 4 Fe2+ => 2 H2O + 4 fe3  (cytosol_0)
   Genes: ACZ81_RS10365 or ACZ81_RS10360

15. Uroporphyrinogen-III carboxy-lyase, EC 4.1.1.37
   4 H+ + UroporphyrinogenIII => 4 CO2 + CoproporphyrinogenIII  (cytosol_0)
   Genes: ACZ81_RS18340

16. coproporphyrinogen III S adenosyl L methionine oxidoreductasedecarboxylating, EC 1.3.98.3, 1.3.99.22
   2 S-Adenosyl-L-methionine + CoproporphyrinogenIII => 2 CO2 + 2 L-Methionine + ProtoporphyrinogenIX + 2 5'-Deoxyadenosine  (cytosol_0)
   Genes: ACZ81_RS04505 or ACZ81_RS11325

17. Coproporphyrinogen:oxygen oxidoreductase(decarboxylating), EC 1.3.3.3
   O2 + 2 H+ + CoproporphyrinogenIII => 2 H2O + 2 CO2 + ProtoporphyrinogenIX  (cytosol_0)
   Genes: ACZ81_RS00130

18. (S)-4-Amino-5-oxopentanoate 4,5-aminomutase, EC 5.4.3.8
   5-Aminolevulinate <=> L-Glutamate1-semialdehyde  (cytosol_0)
   Genes: ACZ81_RS01840

19. L glutamate semialdehyde NADP plus oxidoreductaseL glutamyl tRNAGlu forming, EC 1.2.1.70
   NADPH + H+ + L-Glutamyl-tRNA-Glu <=> NADP + L-Glutamate1-semialdehyde + tRNA-Glu  (cytosol_0)
   Genes: ACZ81_RS07325

20. L-Glutamate:tRNA(Glu) ligase (AMP-forming), EC 6.1.1.17, 6.1.1.24
   ATP + L-Glutamate + tRNA-Glu => PPi + AMP + H+ + L-Glutamyl-tRNA-Glu  (cytosol_0)
   Genes: ACZ81_RS06785

21. ATP:cobinamide Cobeta-adenosyltransferase, EC 2.5.1.17
   ATP + H+ + Cobinamide => Triphosphate + Adenosyl cobinamide  (cytosol_0)
   Genes: ACZ81_RS08145

22. Adenosyl cobinamide kinase, EC 2.7.1.156
   Adenosyl cobinamide + ATP => H+ + Adenosyl cobinamide phosphate + ADP  (cytosol_0)
   Genes: unknown gene

23. ATP:cob(I)alamin Co-beta-adenosyltransferase, EC 2.5.1.17
   ATP + Cbl => Calomide + Triphosphate  (cytosol_0)
   Genes: ACZ81_RS08145

24. adenosylcobyric acid:(R)-1-aminopropan-2-ol ligase (ADP-forming), EC 6.3.1.10
   ATP + 1-Aminopropan-2-ol + Adenosylcobyric acid => ADP + Phosphate + H+ + Adenosyl cobinamide  (cytosol_0)
   Genes: ACZ81_RS15370

25. Nicotinate nucleotide dimethylbenzimidazole phospho D ribosyltransferase, EC 2.4.2.21
   Nicotinate ribonucleotide + Dimethylbenzimidazole => Niacin + H+ + alpha-Ribazole 5'-phosphate  (cytosol_0)
   Genes: unknown gene

26. alpha-ribazole 5-phosphate phosphatase, EC 3.1.3.73
   H2O + alpha-Ribazole 5'-phosphate => Phosphate + alpha-Ribazole  (cytosol_0)
   Genes: unknown gene

Subsystem: Porphyrin and chlorophyll metabolism